Microbial metabolism in diverse environments - Sphingobium yanoikuyae (part 2 of 3)
KEGG pathway sya01120
Organism: Sphingobium yanoikuyae (Prokaryotes > Bacteria > Alphaproteobacteria > Sphingobium)
The steps and any description are KEGG's general ones. This genome's genes are matched to them by orthology.

## Further reactions
* 2-Hydroxymuconate <=> gamma-Oxalocrotonate (R03966, EC 5.3.2.6). Catalysed by 4-oxalocrotonate tautomerase: A6768_02900.
* 2-Hydroxy-2,4-pentadienoate <=> 4-Hydroxy-2-oxopentanoate. 2-Hydroxy-2,4-pentadienoate + H2O <=> 4-Hydroxy-2-oxopentanoate (R02601, EC 4.2.1.80). Catalysed by 2-keto-4-pentenoate hydratase: A6768_14055.
* 2-Hydroxy-5-methyl-cis,cis-muconate <=> 2-Oxo-5-methyl-cis-muconate (R05389, EC 5.3.2.6). Catalysed by 4-oxalocrotonate tautomerase: A6768_02900.
* Oxaloacetate + Acetyl-CoA <=> Citrate. Citrate + CoA <=> Acetyl-CoA + H2O + Oxaloacetate (R00351, EC 2.3.3.1). Catalysed by citrate synthase: gltA (A6768_10155).
* Isocitrate <=> Oxalosuccinate. Isocitrate + NADP+ <=> Oxalosuccinate + NADPH + H+ (R01899, EC 1.1.1.42). Catalysed by isocitrate dehydrogenase: A6768_02515.
* Oxalosuccinate <=> 2-Oxoglutarate. Oxalosuccinate <=> 2-Oxoglutarate + CO2 (R00268, EC 1.1.1.42). Catalysed by isocitrate dehydrogenase: A6768_02515.
* 2-Oxoglutarate <=> L-Glutamate. L-Glutamate + NADP+ + H2O <=> 2-Oxoglutarate + Ammonia + NADPH + H+ (R00248, EC 1.4.1.13). Catalysed by glutamate synthase (NADPH) large chain: A6768_23770; glutamate synthase (NADPH) small chain: A6768_23780.
* 5-Oxopentanoate <=> Glutarate. 5-Oxopentanoate + NAD+ + H2O <=> Glutarate + NADH + H+ (R02401, EC 1.2.1.20). Catalysed by succinate-semialdehyde dehydrogenase / glutarate-semialdehyde dehydrogenase: A6768_08110, A6768_13445, gabD (A6768_20645).
* Glutarate <=> Glutaryl-CoA. Glutarate + Succinyl-CoA <=> Glutaryl-CoA + Succinate (R13035, EC 2.8.3.-). Catalysed by glutaryl-CoA transferase: A6768_05885.
* Delta1-Piperideine-2-carboxylate <=> L-Pipecolate. L-Pipecolate + NADP+ <=> Delta1-Piperideine-2-carboxylate + NADPH + H+ (R02203, EC 1.5.1.21). Catalysed by delta1-piperideine-2-carboxylate reductase: A6768_06500.
* Glycine <=> L-Serine. 5,10-Methylenetetrahydrofolate + Glycine + H2O <=> Tetrahydrofolate + L-Serine (R00945, EC 2.1.2.1). Catalysed by glycine hydroxymethyltransferase: glyA (A6768_04300).
* Hydroxypyruvate <=> D-Glycerate. D-Glycerate + NAD+ <=> Hydroxypyruvate + NADH + H+ (R01388, EC 1.1.1.26). Catalysed by glyoxylate reductase: A6768_03140.
* 2-Phospho-D-glycerate <=> Phosphoenolpyruvate. 2-Phospho-D-glycerate <=> Phosphoenolpyruvate + H2O (R00658, EC 4.2.1.11). Catalysed by enolase 1/2/3: A6768_03920.
* trans-Cinnamate <=> cis-3-(3-Carboxyethenyl)-3,5-cyclohexadiene-1,2-diol. trans-Cinnamate + Oxygen + NADH + H+ <=> cis-3-(3-Carboxyethenyl)-3,5-cyclohexadiene-1,2-diol + NAD+ (R06783, EC 1.14.12.19). Catalysed by 3-phenylpropionate/trans-cinnamate dioxygenase ferredoxin reductase component: A6768_04750, A6768_12025, A6768_16750; 3-phenylpropionate/trans-cinnamate dioxygenase ferredoxin component: A6768_22170, A6768_25430.
* trans-3-Hydroxycinnamate <=> trans-2,3-Dihydroxycinnamate. trans-3-Hydroxycinnamate + Oxygen + NADH + H+ <=> trans-2,3-Dihydroxycinnamate + H2O + NAD+ (R06787, EC 1.14.13.127). Catalysed by 3-(3-hydroxy-phenyl)propionate hydroxylase: A6768_17410.
* 4-Methylbenzyl alcohol <=> p-Tolualdehyde. 4-Methylbenzyl alcohol + NAD+ <=> p-Tolualdehyde + NADH + H+ (R05282, EC 1.1.1.90). Catalysed by aryl-alcohol dehydrogenase: A6768_11850.
* 2-Methylbenzyl alcohol <=> 2-Methylbenzaldehyde. 2-Methylbenzyl alcohol + NAD+ <=> 2-Methylbenzaldehyde + NADH + H+ (R05348, EC 1.1.1.90). Catalysed by aryl-alcohol dehydrogenase: A6768_11850.
* 3-Methylbenzyl alcohol <=> 3-Methylbenzaldehyde. 3-Methylbenzyl alcohol + NAD+ <=> 3-Methylbenzaldehyde + NADH + H+ (R05347, EC 1.1.1.90). Catalysed by aryl-alcohol dehydrogenase: A6768_11850.
* 2-(1,2-Epoxy-1,2-dihydrophenyl)acetyl-CoA <=> 2-Oxepin-2(3H)-ylideneacetyl-CoA (R09837, EC 5.3.3.18). Catalysed by 2-(1,2-epoxy-1,2-dihydrophenyl)acetyl-CoA isomerase: A6768_05730, A6768_11870, A6768_12490, A6768_20685.
* 3-Oxo-5,6-dehydrosuberyl-CoA <=> 5-Carboxy-2-pentenoyl-CoA. 3-Oxo-5,6-dehydrosuberyl-CoA + CoA <=> 5-Carboxy-2-pentenoyl-CoA + Acetyl-CoA (R09839, EC 2.3.1.223). Catalysed by 2-(1,2-epoxy-1,2-dihydrophenyl)acetyl-CoA isomerase: A6768_05730, A6768_11870, A6768_12490, A6768_20685.
* 5-Carboxy-2-pentenoyl-CoA <=> (3S)-3-Hydroxyadipyl-CoA. 5-Carboxy-2-pentenoyl-CoA + H2O <=> (3S)-3-Hydroxyadipyl-CoA (R06942, EC 4.2.1.17). Catalysed by enoyl-CoA hydratase: A6768_04575; 3-hydroxyacyl-CoA dehydrogenase / enoyl-CoA hydratase / 3-hydroxybutyryl-CoA epimerase: A6768_04540, A6768_22690.
* (3S)-3-Hydroxyadipyl-CoA <=> 3-Oxoadipyl-CoA. (3S)-3-Hydroxyadipyl-CoA + NAD+ <=> 3-Oxoadipyl-CoA + NADH + H+ (R06941, EC 1.1.1.157, 1.1.1.35). Catalysed by 3-hydroxybutyryl-CoA dehydrogenase: A6768_21860; 3-hydroxyacyl-CoA dehydrogenase / enoyl-CoA hydratase / 3-hydroxybutyryl-CoA epimerase: A6768_04540, A6768_22690.
* 3-Oxoadipyl-CoA <=> Succinyl-CoA. Succinyl-CoA + Acetyl-CoA <=> CoA + 3-Oxoadipyl-CoA (R00829, EC 2.3.1.16, 2.3.1.174). Catalysed by acetyl-CoA acyltransferase: A6768_05865, A6768_11875, A6768_12495, A6768_20690; 3-oxoadipyl-CoA thiolase: pcaF (A6768_16755).
* Acetate <=> Acetyl-CoA. ATP + Acetate + CoA <=> AMP + Diphosphate + Acetyl-CoA (R00235, EC 6.2.1.1). Catalysed by acetyl-CoA synthetase: acs (A6768_17030), A6768_20605, acs (A6768_22005).
* 10-Formyltetrahydrofolate <=> 5,10-Methenyltetrahydrofolate. 5,10-Methenyltetrahydrofolate + H2O <=> 10-Formyltetrahydrofolate + H+ (R01655, EC 3.5.4.9). Catalysed by methylenetetrahydrofolate dehydrogenase (NADP+) / methenyltetrahydrofolate cyclohydrolase: A6768_17080.
* 5,10-Methenyltetrahydrofolate <=> 5,10-Methylenetetrahydrofolate. 5,10-Methylenetetrahydrofolate + NADP+ <=> 5,10-Methenyltetrahydrofolate + NADPH (R01220, EC 1.5.1.5). Catalysed by methylenetetrahydrofolate dehydrogenase (NADP+) / methenyltetrahydrofolate cyclohydrolase: A6768_17080.
* 5,10-Methylenetetrahydrofolate <=> 5-Methyltetrahydrofolate. 5-Methyltetrahydrofolate + NAD+ <=> 5,10-Methylenetetrahydrofolate + NADH + H+ (R07168, EC 1.5.1.54). Catalysed by methylenetetrahydrofolate reductase (NADH): A6768_00640.
* Nicotinate <=> 6-Hydroxynicotinate. Nicotinate + H2O + 2 Ferricytochrome <=> 6-Hydroxynicotinate + 2 Ferrocytochrome + 2 H+ (R09473, EC 1.17.2.1). Catalysed by nicotinate dehydrogenase subunit A: A6768_08040.
* (2R)-3-Sulfolactate <=> 3-Sulfopyruvate. (2R)-3-Sulfolactate + NAD+ <=> 3-Sulfopyruvate + NADH + H+ (R07136, EC 1.1.1.37). Catalysed by malate dehydrogenase: mdh.
* 2-Hydroxy-5-carboxymethylmuconate semialdehyde <=> 5-Carboxymethyl-2-hydroxymuconate. 2-Hydroxy-5-carboxymethylmuconate semialdehyde + NAD+ + H2O <=> 5-Carboxymethyl-2-hydroxymuconate + NADH + H+ (R04418, EC 1.1.1.312). Catalysed by 2-hydroxy-4-carboxymuconate semialdehyde hemiacetal dehydrogenase: A6768_17470.
* 2-Hydroxycyclohexane-1-carbonyl-CoA <=> 2-Oxocyclohexane-1-carbonyl-CoA. 2-Hydroxycyclohexane-1-carbonyl-CoA + NAD+ <=> 2-Oxocyclohexane-1-carbonyl-CoA + NADH + H+ (R05582, EC 1.1.1.-). Catalysed by 2-hydroxycyclohexanecarboxyl-CoA dehydrogenase: A6768_20395, A6768_20525.
* 3-Oxopropanoate <=> Acetyl-CoA. 3-Oxopropanoate + CoA + NAD+ <=> Acetyl-CoA + CO2 + NADH + H+ (R00705, EC 1.2.1.18, 1.2.1.27). Catalysed by malonate-semialdehyde dehydrogenase (acetylating) / methylmalonate-semialdehyde dehydrogenase: mmsA (A6768_17545), mmsA (A6768_20780).
* 3-Oxopropanoate <=> Acetyl-CoA. 3-Oxopropanoate + CoA + NADP+ <=> Acetyl-CoA + CO2 + NADPH + H+ (R00706, EC 1.2.1.18). Catalysed by malonate-semialdehyde dehydrogenase (acetylating) / methylmalonate-semialdehyde dehydrogenase: mmsA.
* Oxaloacetate <=> Phosphoenolpyruvate. ATP + Oxaloacetate <=> ADP + Phosphoenolpyruvate + CO2 (R00341, EC 4.1.1.49). Catalysed by phosphoenolpyruvate carboxykinase (ATP): A6768_15600.
* 3-(Methylthio)propanoyl-CoA <=> 3-(Methylthio)acryloyl-CoA. 3-(Methylthio)propanoyl-CoA + Acceptor <=> 3-(Methylthio)acryloyl-CoA + Reduced acceptor (R11130, EC 1.3.99.41). Catalysed by 3-(methylsulfanyl)propanoyl-CoA dehydrogenase: A6768_14120, A6768_25360.
* Benzyl alcohol <=> Benzaldehyde. Benzyl alcohol + NAD+ <=> Benzaldehyde + NADH + H+ (R01763, EC 1.1.1.90). Catalysed by aryl-alcohol dehydrogenase: A6768_11850.
* Thiosulfate <=> Sulfate. Thiosulfate + 5 H2O + 8 Ferricytochrome c <=> 2 Sulfate + 8 Ferrocytochrome c + 10 H+ (R10151). Catalysed by sulfur-oxidizing protein SoxY: A6768_15545.
* Acetaldehyde <=> Acetate. Acetaldehyde + NAD+ + H2O <=> Acetate + NADH + H+ (R00710, EC 1.2.1.3). Catalysed by aldehyde dehydrogenase (NAD+): A6768_05950, A6768_10925, A6768_12235, A6768_20465, A6768_20620.
* Acetaldehyde <=> Acetate. Acetaldehyde + NADP+ + H2O <=> Acetate + NADPH + H+ (R00711, EC 1.2.1.-). Catalysed by aldehyde dehydrogenase: A6768_17130.
* Glycolate <=> Glyoxylate. Glycolate + NAD+ <=> Glyoxylate + NADH + H+ (R00717, EC 1.1.1.26). Catalysed by glyoxylate reductase: A6768_03140.
* Succinate <=> Succinyl-CoA. Succinyl-CoA + Acetate <=> Acetyl-CoA + Succinate (R10343, EC 2.8.3.18). Catalysed by succinyl-CoA:acetate CoA-transferase: A6768_09665.
* Fumarate + Acetoacetate <=> 4-Fumarylacetoacetate. Acetoacetate + Fumarate <=> 4-Fumarylacetoacetate + H2O (R01364, EC 3.7.1.2). Catalysed by fumarylacetoacetase: fahA (A6768_22415); fumarylacetoacetate (FAA) hydrolase: A6768_07010.
* (S)-Malate <=> Glyoxylate. (S)-Malate + CoA <=> Acetyl-CoA + H2O + Glyoxylate (R00472, EC 2.3.3.9). Catalysed by malate synthase: A6768_13695.
* Pyruvate <=> Phosphoenolpyruvate. ATP + Pyruvate <=> ADP + Phosphoenolpyruvate (R00200, EC 2.7.1.40). Catalysed by pyruvate kinase: pyk (A6768_25265).
* Phosphoenolpyruvate <=> Enolpyruvoyl-2-diphospho-5'-guanosine. Phosphoenolpyruvate + GTP <=> Enolpyruvoyl-2-diphospho-5'-guanosine + Diphosphate (R12646, EC 2.7.7.105). Catalysed by 2-phospho-L-lactate/phosphoenolpyruvate guanylyltransferase: cofC.
* Enolpyruvoyl-2-diphospho-5'-guanosine + 7,8-Didemethyl-8-hydroxy-5-deazariboflavin <=> Dehydro coenzyme F420-0. Enolpyruvoyl-2-diphospho-5'-guanosine + 7,8-Didemethyl-8-hydroxy-5-deazariboflavin <=> GMP + Dehydro coenzyme F420-0 (R12648, EC 2.7.8.28). Catalysed by LPPG:FO 2-phospho-L-lactate transferase: A6768_05855.
* Pyruvate <=> Acetyl-CoA. Pyruvate + CoA + NAD+ <=> Acetyl-CoA + CO2 + NADH + H+ (R00209, EC 1.2.1.104). Catalysed by pyruvate dehydrogenase E1 component subunit alpha: pdhA (A6768_03930); pyruvate dehydrogenase E1 component subunit beta: A6768_03935; dihydrolipoyl dehydrogenase: lpdA (A6768_02470), lpdA (A6768_10815), A6768_13450; pyruvate dehydrogenase E2 component (dihydrolipoyllysine-residue acetyltransferase): A6768_10825, A6768_12450.
* Succinate semialdehyde <=> Succinate. Succinate semialdehyde + NAD+ + H2O <=> Succinate + NADH + H+ (R00713, EC 1.2.1.16). Catalysed by succinate-semialdehyde dehydrogenase / glutarate-semialdehyde dehydrogenase: A6768_08110, A6768_13445, gabD.
* Succinate semialdehyde <=> Succinate. Succinate semialdehyde + NADP+ + H2O <=> Succinate + NADPH + H+ (R00714, EC 1.2.1.16, 1.2.1.79). Catalysed by succinate-semialdehyde dehydrogenase / glutarate-semialdehyde dehydrogenase: A6768_08110, A6768_13445, gabD.
* (S)-3-Hydroxybutanoyl-CoA <=> Acetoacetyl-CoA. (S)-3-Hydroxybutanoyl-CoA + NADP+ <=> Acetoacetyl-CoA + NADPH + H+ (R01976, EC 1.1.1.157). Catalysed by 3-hydroxybutyryl-CoA dehydrogenase: A6768_21860.
* 4-Methylcatechol <=> 3-Methyl-cis,cis-hexadienedioate. 4-Methylcatechol + Oxygen <=> 3-Methyl-cis,cis-hexadienedioate (R05299, EC 1.13.11.1). Catalysed by catechol 1,2-dioxygenase: A6768_16795.
* 3-Methyl-cis,cis-hexadienedioate <=> 3-Methylmuconolactone (R09229, EC 5.5.1.1). Catalysed by muconate cycloisomerase: A6768_16805.
* Adipyl-CoA <=> 5-Carboxy-2-pentenoyl-CoA. Adipyl-CoA + FAD <=> 5-Carboxy-2-pentenoyl-CoA + FADH2 (R06943, EC 1.3.99.-). Catalysed by acyl-CoA dehydrogenase: A6768_05905.
* L-Glutamate <=> L-Glutamine. 2 L-Glutamate + NADP+ <=> L-Glutamine + 2-Oxoglutarate + NADPH + H+ (R00114, EC 1.4.1.13). Catalysed by glutamate synthase (NADPH) large chain: A6768_23770; glutamate synthase (NADPH) small chain: A6768_23780.
* L-Glutamate <=> 2-Oxoglutarate. L-Glutamate + NAD+ + H2O <=> 2-Oxoglutarate + Ammonia + NADH + H+ (R00243, EC 1.4.1.2). Catalysed by glutamate dehydrogenase: A6768_00690.
* 2-Oxoglutarate <=> Succinyl-CoA. 2-Oxoglutarate + CoA + NAD+ <=> Succinyl-CoA + CO2 + NADH + H+ (R08549, EC 1.2.1.105). Catalysed by 2-oxoglutarate dehydrogenase E1 component: sucA (A6768_02460); dihydrolipoyl dehydrogenase: lpdA, A6768_13450; 2-oxoglutarate dehydrogenase E2 component (dihydrolipoamide succinyltransferase): A6768_02465.
* L-Glutamate <=> L-Glutamyl-tRNA(Glu). tRNA(Glu) + L-Glutamate + ATP <=> L-Glutamyl-tRNA(Glu) + Diphosphate + AMP (R05578, EC 6.1.1.17). Catalysed by glutamyl-tRNA synthetase: A6768_10150, A6768_19805.
* 5-Aminolevulinate <=> Porphobilinogen. 2 5-Aminolevulinate <=> Porphobilinogen + 2 H2O (R00036, EC 4.2.1.24). Catalysed by porphobilinogen synthase: A6768_04435.
* Porphobilinogen <=> Hydroxymethylbilane. 4 Porphobilinogen + H2O <=> Hydroxymethylbilane + 4 Ammonia (R00084, EC 2.5.1.61). Catalysed by hydroxymethylbilane synthase: A6768_19780.
* Hydroxymethylbilane <=> Uroporphyrinogen III. Hydroxymethylbilane <=> Uroporphyrinogen III + H2O (R03165, EC 4.2.1.75). Catalysed by uroporphyrinogen-III synthase: A6768_19785.
* Uroporphyrinogen III <=> Precorrin 2. 2 S-Adenosyl-L-methionine + Uroporphyrinogen III <=> 2 S-Adenosyl-L-homocysteine + Precorrin 2 (R03194, EC 2.1.1.107). Catalysed by uroporphyrin-III C-methyltransferase / precorrin-2 dehydrogenase / sirohydrochlorin ferrochelatase: A6768_15740; uroporphyrin-III C-methyltransferase: cobA (A6768_05520), cobA (A6768_06590).
* Precorrin 2 <=> Sirohydrochlorin. Precorrin 2 + NAD+ <=> Sirohydrochlorin + NADH + H+ (R03947, EC 1.3.1.76). Catalysed by uroporphyrin-III C-methyltransferase / precorrin-2 dehydrogenase / sirohydrochlorin ferrochelatase: A6768_15740.
* Isocitrate <=> Glyoxylate. Isocitrate <=> Succinate + Glyoxylate (R00479, EC 4.1.3.1). Catalysed by isocitrate/methylisocitrate lyase: A6768_01520.
* 3-Phospho-D-glycerate <=> 3-Phosphonooxypyruvate. 3-Phospho-D-glycerate + NAD+ <=> 3-Phosphonooxypyruvate + NADH + H+ (R01513, EC 1.1.1.95). Catalysed by D-3-phosphoglycerate dehydrogenase / 2-oxoglutarate reductase: A6768_23535.
* D-Ribose 5-phosphate <=> 5-Phospho-alpha-D-ribose 1-diphosphate. ATP + D-Ribose 5-phosphate <=> AMP + 5-Phospho-alpha-D-ribose 1-diphosphate (R01049, EC 2.7.6.1). Catalysed by ribose-phosphate pyrophosphokinase: A6768_19815.
* D-Lysine <=> 6-Amino-2-oxohexanoate. D-Lysine + 2-Oxo acid <=> 6-Amino-2-oxohexanoate + D-Amino acid (R02851, EC 2.6.1.21). Catalysed by D-alanine transaminase: A6768_23710.
* L-Serine <=> O-Acetyl-L-serine. L-Serine + Acetyl-CoA <=> O-Acetyl-L-serine + CoA (R00586, EC 2.3.1.30). Catalysed by serine O-acetyltransferase: A6768_02205, A6768_06165, A6768_25005.
* Hydrogen sulfide + O-Acetyl-L-serine <=> Acetate + L-Cysteine. O-Acetyl-L-serine + Hydrogen sulfide <=> L-Cysteine + Acetate (R00897, EC 2.5.1.47). Catalysed by cysteine synthase: A6768_15085, cysK (A6768_17670).
* L-Serine <=> 5,10-Methylenetetrahydromethanopterin. L-Serine + 5,6,7,8-Tetrahydromethanopterin <=> 5,10-Methylenetetrahydromethanopterin + Glycine + H2O (R09099, EC 2.1.2.1). Catalysed by glycine hydroxymethyltransferase: glyA.
* 2-Phospho-D-glycerate <=> 3-Phospho-D-glycerate (R01518, EC 5.4.2.11). Catalysed by 2,3-bisphosphoglycerate-dependent phosphoglycerate mutase: A6768_06010; 2,3-bisphosphoglycerate-dependent phosphoglycerate mutase: A6768_16400.
* alpha-D-Glucose 6-phosphate <=> beta-D-Fructose 6-phosphate (R02740, EC 5.3.1.9). Catalysed by glucose-6-phosphate isomerase: A6768_08980.
* Toluate <=> cis-1,2-Dihydroxy-4-methylcyclohexa-3,5-diene-1-carboxylate. Toluate + Oxygen + NADPH + H+ <=> cis-1,2-Dihydroxy-4-methylcyclohexa-3,5-diene-1-carboxylate + NADP+ (R05291, EC 1.14.12.-). Catalysed by benzoate/toluate 1,2-dioxygenase subunit alpha: A6768_16790; benzoate/toluate 1,2-dioxygenase subunit beta: benB.
* cis-1,2-Dihydroxy-4-methylcyclohexa-3,5-diene-1-carboxylate <=> 4-Methylcatechol. cis-1,2-Dihydroxy-4-methylcyclohexa-3,5-diene-1-carboxylate + NADP+ <=> 4-Methylcatechol + CO2 + NADPH + H+ (R05293, EC 1.3.1.67). Catalysed by dihydroxycyclohexadiene carboxylate dehydrogenase: benD.
* Homogentisate <=> 4-Maleylacetoacetate. Homogentisate + Oxygen <=> 4-Maleylacetoacetate (R02519, EC 1.13.11.5). Catalysed by homogentisate 1,2-dioxygenase: A6768_22410.
* 4-Maleylacetoacetate <=> 4-Fumarylacetoacetate (R03181, EC 5.2.1.2). Catalysed by maleylacetoacetate isomerase: maiA (A6768_22420).
* 3-Fumarylpyruvate <=> Fumarate + Pyruvate. 3-Fumarylpyruvate + H2O <=> Fumarate + Pyruvate (R01085, EC 3.7.1.20). Catalysed by fumarylpyruvate hydrolase: A6768_10675.
* 3,4-Dihydroxybenzoate <=> 4-Carboxy-2-hydroxymuconate semialdehyde. 3,4-Dihydroxybenzoate + Oxygen <=> 4-Carboxy-2-hydroxymuconate semialdehyde (R01632, EC 1.13.11.8). Catalysed by protocatechuate 4,5-dioxygenase, alpha chain: ligA (A6768_17480); protocatechuate 4,5-dioxygenase, beta chain: A6768_17475.
* 4-Hydroxybenzoate <=> 3,4-Dihydroxybenzoate. 4-Hydroxybenzoate + Oxygen + NADPH + H+ <=> 3,4-Dihydroxybenzoate + NADP+ + H2O (R01298, EC 1.14.13.2). Catalysed by p-hydroxybenzoate 3-monooxygenase: pobA (A6768_02815), A6768_12975.
* Benzoate <=> (1R,6S)-1,6-Dihydroxycyclohexa-2,4-diene-1-carboxylate. Benzoate + NADPH + H+ + Oxygen <=> (1R,6S)-1,6-Dihydroxycyclohexa-2,4-diene-1-carboxylate + NADP+ (R05622, EC 1.14.12.10). Catalysed by benzoate/toluate 1,2-dioxygenase subunit alpha: A6768_16790; benzoate/toluate 1,2-dioxygenase subunit beta: benB.
* Methylamine <=> Formaldehyde. Methylamine + H2O + 2 Amicyanin <=> Formaldehyde + Ammonia + 2 Reduced amicyanin + 2 H+ (R00606, EC 1.4.9.1). Catalysed by quinohemoprotein amine dehydrogenase: peaA (A6768_01720); methylamine dehydrogenase light chain: A6768_17015; methylamine dehydrogenase heavy chain: A6768_17000.
* S-(Hydroxymethyl)glutathione <=> S-Formylglutathione. S-(Hydroxymethyl)glutathione + NAD+ <=> S-Formylglutathione + NADH + H+ (R06983, EC 1.1.1.284). Catalysed by S-(hydroxymethyl)glutathione dehydrogenase / alcohol dehydrogenase: A6768_05580, A6768_08290.
* S-Formylglutathione <=> Formate. S-Formylglutathione + H2O <=> Formate + Glutathione (R00527, EC 3.1.2.12). Catalysed by S-formylglutathione hydrolase: fghA (A6768_05590).
* D-Gluconic acid <=> 6-Phospho-D-gluconate. ATP + D-Gluconic acid <=> ADP + 6-Phospho-D-gluconate (R01737, EC 2.7.1.12). Catalysed by gluconokinase: A6768_17200.
* 2-Dehydro-3-deoxy-D-gluconate <=> (4S)-4,6-Dihydroxy-2,5-dioxohexanoate. 2-Dehydro-3-deoxy-D-gluconate + NAD+ <=> (4S)-4,6-Dihydroxy-2,5-dioxohexanoate + NADH + H+ (R01542, EC 1.1.1.127). Catalysed by 2-dehydro-3-deoxy-D-gluconate 5-dehydrogenase: kduD (A6768_14040), kduD (A6768_21685).
* L-Aspartate 4-semialdehyde <=> (2S,4S)-4-Hydroxy-2,3,4,5-tetrahydrodipicolinate. L-Aspartate 4-semialdehyde + Pyruvate <=> (2S,4S)-4-Hydroxy-2,3,4,5-tetrahydrodipicolinate + H2O (R10147, EC 4.3.3.7). Catalysed by 4-hydroxy-tetrahydrodipicolinate synthase: A6768_08770, A6768_18595.
* Ectoine <=> 5-Hydroxyectoine. Ectoine + 2-Oxoglutarate + Oxygen <=> 5-Hydroxyectoine + Succinate + CO2 (R08050, EC 1.14.11.55). Catalysed by ectoine hydroxylase: thpD (A6768_16850).
* 2-Hydroxy-5-carboxymethylmuconate semialdehyde <=> 5-Carboxymethyl-2-hydroxymuconate. 2-Hydroxy-5-carboxymethylmuconate semialdehyde + NADP+ + H2O <=> 5-Carboxymethyl-2-hydroxymuconate + NADPH + H+ (R04419, EC 1.1.1.312). Catalysed by 2-hydroxy-4-carboxymuconate semialdehyde hemiacetal dehydrogenase: A6768_17470.
* Pimeloyl-CoA <=> 6-Carboxyhex-2-enoyl-CoA. Pimeloyl-CoA + NAD+ <=> 6-Carboxyhex-2-enoyl-CoA + NADH + H+ (R05311, EC 1.3.1.62). Catalysed by pimeloyl-CoA dehydrogenase large subunit: A6768_12325; pimeloyl-CoA dehydrogenase small subunit: A6768_12330.
* 3-Hydroxypimeloyl-CoA <=> 3-Oxopimeloyl-CoA. 3-Hydroxypimeloyl-CoA + NAD+ <=> 3-Oxopimeloyl-CoA + NADH + H+ (R05305, EC 1.1.1.35). Catalysed by 3-hydroxyacyl-CoA dehydrogenase / enoyl-CoA hydratase / 3-hydroxybutyryl-CoA epimerase: A6768_04540, A6768_22690; 3-hydroxyacyl-CoA dehydrogenase: A6768_05800, A6768_12355.
* 3-Oxopimeloyl-CoA <=> Glutaryl-CoA. 3-Oxopimeloyl-CoA + CoA <=> Glutaryl-CoA + Acetyl-CoA (R05586, EC 2.3.1.16). Catalysed by acetyl-CoA acyltransferase: A6768_05865, A6768_11875, A6768_12495, A6768_20690.
* Xanthine <=> Urate. Xanthine + NAD+ + H2O <=> Urate + NADH + H+ (R02103, EC 1.17.1.4). Catalysed by xanthine dehydrogenase YagR molybdenum-binding subunit: A6768_10865, A6768_23250; xanthine dehydrogenase YagS FAD-binding subunit: A6768_10870, A6768_23255; xanthine dehydrogenase YagT iron-sulfur-binding subunit: A6768_10875, A6768_23260.
* 5-Hydroxyisourate <=> 5-Hydroxy-2-oxo-4-ureido-2,5-dihydro-1H-imidazole-5-carboxylate. 5-Hydroxyisourate + H2O <=> 5-Hydroxy-2-oxo-4-ureido-2,5-dihydro-1H-imidazole-5-carboxylate (R06601, EC 3.5.2.17). Catalysed by 5-hydroxyisourate hydrolase: uraH (A6768_23045).
* Ammonia <=> L-Glutamine. ATP + L-Glutamate + Ammonia <=> ADP + Orthophosphate + L-Glutamine (R00253, EC 6.3.1.2). Catalysed by glutamine synthetase: glnA (A6768_10540).
* 3'-Phosphoadenylyl sulfate <=> Adenylyl sulfate. 3'-Phosphoadenylyl sulfate + H2O <=> Adenylyl sulfate + Orthophosphate (R00508, EC 3.1.3.7). Catalysed by 3'(2'), 5'-bisphosphate nucleotidase: A6768_12065, A6768_20370, A6768_20575.
* O-Succinyl-L-homoserine + Hydrogen sulfide <=> L-Homocysteine + Succinate (R01288, EC 2.5.1.-). Catalysed by O-succinylhomoserine sulfhydrylase: A6768_09635.
* Thiosulfate <=> Sulfite. Thiosulfate + Cyanide ion <=> Sulfite + Thiocyanate (R01931, EC 2.8.1.1). Catalysed by thiosulfate/3-mercaptopyruvate sulfurtransferase: sseA (A6768_24630).
* Parapyruvate <=> Pyruvate. Parapyruvate <=> 2 Pyruvate (R00008, EC 4.1.3.17). Catalysed by 4-hydroxy-4-methyl-2-oxoglutarate aldolase: ligK (A6768_17500).
* D-Glucose 1-phosphate <=> UDP-glucose. UTP + D-Glucose 1-phosphate <=> Diphosphate + UDP-glucose (R00289, EC 2.7.7.9). Catalysed by UTP--glucose-1-phosphate uridylyltransferase: A6768_19655, A6768_24990.
* UDP-glucose <=> UDP-glucuronate. UDP-glucose + H2O + 2 NAD+ <=> UDP-glucuronate + 2 NADH + 2 H+ (R00286, EC 1.1.1.22). Catalysed by UDPglucose 6-dehydrogenase: A6768_06175, A6768_09590, A6768_25025.
* 4-Carboxy-4-hydroxy-2-oxoadipate <=> Pyruvate + Oxaloacetate. 4-Carboxy-4-hydroxy-2-oxoadipate <=> Oxaloacetate + Pyruvate (R00350, EC 4.1.3.17). Catalysed by 4-hydroxy-4-methyl-2-oxoglutarate aldolase: ligK.
* O-Phospho-L-serine <=> L-Serine. O-Phospho-L-serine + H2O <=> L-Serine + Orthophosphate (R00582, EC 3.1.3.3). Catalysed by phosphoserine phosphatase: serB (A6768_04060).
* (R)-Lactate <=> Pyruvate. (R)-Lactate + NAD+ <=> Pyruvate + NADH + H+ (R00704, EC 1.1.1.28). Catalysed by D-lactate dehydrogenase (quinone): A6768_20260; D-lactate dehydrogenase: A6768_15855.
* Ethanol <=> Acetaldehyde. Ethanol + NADP+ <=> Acetaldehyde + NADPH + H+ (R00746, EC 1.1.1.2). Catalysed by alcohol dehydrogenase (NADP+): A6768_09690.
* Ethanol <=> Acetaldehyde. Ethanol + NAD+ <=> Acetaldehyde + NADH + H+ (R00754, EC 1.1.1.1). Catalysed by S-(hydroxymethyl)glutathione dehydrogenase / alcohol dehydrogenase: A6768_05580, A6768_08290; alcohol dehydrogenase, propanol-preferring: A6768_17370.
* D-Fructose 1-phosphate <=> Glycerone phosphate. D-Fructose 1-phosphate <=> Glycerone phosphate + D-Glyceraldehyde (R02568, EC 4.1.2.13). Catalysed by fructose-bisphosphate aldolase, class I: A6768_03670.
* alpha-D-Glucose <=> beta-D-Glucose (R01602, EC 5.1.3.3). Catalysed by aldose 1-epimerase: A6768_03410, A6768_17795.
* D-Glucono-1,5-lactone <=> D-Gluconic acid. D-Glucono-1,5-lactone + H2O <=> D-Gluconic acid (R01519, EC 3.1.1.17). Catalysed by gluconolactonase: A6768_02015, A6768_05785.
* beta-D-Glucose <=> beta-D-Glucose 6-phosphate. ATP + beta-D-Glucose <=> ADP + beta-D-Glucose 6-phosphate (R01600, EC 2.7.1.2). Catalysed by glucokinase: glk (A6768_04470).
* alpha-D-Glucose <=> alpha-D-Glucose 6-phosphate. ATP + alpha-D-Glucose <=> ADP + alpha-D-Glucose 6-phosphate (R01786, EC 2.7.1.2). Catalysed by glucokinase: glk.
* D-Glucose 1-phosphate <=> alpha-D-Glucose 6-phosphate (R00959, EC 5.4.2.2). Catalysed by phosphoglucomutase: A6768_09330.
* Benzoyl phosphate <=> Benzoate. Benzoyl phosphate + H2O <=> Benzoate + Orthophosphate (R01421, EC 3.6.1.7). Catalysed by acylphosphatase: A6768_06750.
* D-Glucuronate <=> D-Fructuronate (R01482, EC 5.3.1.12). Catalysed by glucuronate isomerase: A6768_21380.
* Pyridoxine <=> Pyridoxal. Pyridoxine + NADP+ <=> Pyridoxal + NADPH + H+ (R01708, EC 1.1.1.65). Catalysed by pyridoxine 4-dehydrogenase: A6768_08270, A6768_11370.
* Pyridoxamine <=> Pyridoxal. Pyridoxamine + H2O + Oxygen <=> Pyridoxal + Ammonia + Hydrogen peroxide (R01710, EC 1.4.3.5). Catalysed by pyridoxamine 5'-phosphate oxidase: pdxH (A6768_23585).
* Pyridoxine <=> Pyridoxal. Pyridoxine + Oxygen <=> Pyridoxal + Hydrogen peroxide (R01711, EC 1.4.3.5). Catalysed by pyridoxamine 5'-phosphate oxidase: pdxH.
